153721.0 (lanl/friendlyNets): Pentose phosphate pathway
Organism: Sporocytophaga myxococcoides
12 reactions and 12 genes.
The model file names no subsystems; reactions are grouped by the subsystem or pathway that their identifiers have in BiGG, VMH, KEGG or MetaCyc, so a group may be only a fragment of its pathway.

1. beta-D-Glucose:NAD+ 1-oxoreductase, EC 1.1.1.118, 1.1.1.47
   beta-D-Glucose + NAD ⇌ Gluconolactone + NADH + H+  (cytosol)
   Genes: GAL85179.1

2. beta-D-Glucose:NADP+ 1-oxoreductase, EC 1.1.1.119, 1.1.1.47
   NADP + beta-D-Glucose ⇌ NADPH + H+ + Gluconolactone  (cytosol)
   Genes: GAL85179.1

3. ATP:D-ribose 5-phosphotransferase, EC 2.7.1.15
   D-Ribose + ATP → ADP + H+ + ribose-5-phosphate  (cytosol)
   Genes: GAL84894.1

4. D-ribose-5-phosphate aldose-ketose-isomerase, EC 5.3.1.6
   ribose-5-phosphate ⇌ D-Ribulose5-phosphate  (cytosol)
   Genes: GAL87192.1

5. D-Ribulose-5-phosphate 3-epimerase, EC 5.1.3.1
   D-Ribulose5-phosphate ⇌ D-Xylulose5-phosphate  (cytosol)
   Genes: GAL83553.1

6. Sedoheptulose-7-phosphate:D-glyceraldehyde-3-phosphate glycolaldehyde transferase, EC 2.2.1.1
   Glyceraldehyde3-phosphate + Sedoheptulose7-phosphate ⇌ ribose-5-phosphate + D-Xylulose5-phosphate  (cytosol)
   Genes: GAL83531.1 or GAL83532.1

7. ATP:D-ribose-5-phosphate diphosphotransferase, EC 2.7.6.1
   ATP + ribose-5-phosphate ⇌ AMP + H+ + PRPP  (cytosol)
   Genes: GAL86500.1 or GAL86151.1

8. 2-deoxy-D-ribose-5-phosphate acetaldehyde-lyase (D-glyceraldehyde-3-phosphate-forming), EC 4.1.2.4
   deoxyribose-5-phosphate ⇌ Acetaldehyde + Glyceraldehyde3-phosphate  (cytosol)
   Genes: GAL83106.1

9. sedoheptulose-7-phosphate:D-glyceraldehyde-3-phosphate glyceronetransferase, EC 2.2.1.2
   Glyceraldehyde3-phosphate + Sedoheptulose7-phosphate ⇌ D-fructose-6-phosphate + D-Erythrose4-phosphate  (cytosol)
   Genes: GAL85097.1

10. Deoxyribokinase, EC 2.7.1.15
   ADP + H+ + deoxyribose-5-phosphate ⇌ Thyminose + ATP  (cytosol)
   Genes: GAL84894.1

11. ATP:D-Gluconate 6-phosphotransferase, EC 2.7.1.12
   ATP + GLCN → ADP + H+ + 6-Phospho-D-gluconate  (cytosol)
   Genes: GAL86492.1

12. 6-Phospho-D-gluconate:NADP+ 2-oxidoreductase (decarboxylating), EC 1.1.1.351, 1.1.1.44
   NADP + 6-Phospho-D-gluconate → NADPH + CO2 + D-Ribulose5-phosphate  (cytosol)
   Genes: GAL86491.1

Genes: GAL85179.1, GAL87192.1, GAL84894.1, GAL83553.1, GAL85097.1, GAL83106.1, GAL86500.1, GAL86151.1, GAL86491.1, GAL83531.1, GAL83532.1, GAL86492.1